A KEGG organism pathway
Organism: Tachyglossus aculeatus (Australian echidna) (Eukaryotes > Animals > Mammals > Monotremata)
Genes are placed on KEGG's reference pathway by orthology. The organism may not use every step.
Only part of this genome's gene assignments is listed here.

[Reactions]
epsilon-Caprolactone => 6-Hydroxyhexanoic acid. epsilon-Caprolactone + H2O <=> 6-Hydroxyhexanoic acid (R03751, EC 3.1.1.17). Catalysed by gluconolactonase: RGN (119937640).
6-Hydroxyhexanoic acid => Adipate semialdehyde. 6-Hydroxyhexanoic acid + NADP+ <=> Adipate semialdehyde + NADPH + H+ (R05231, EC 1.1.1.2). Catalysed by alcohol dehydrogenase (NADP+): AKR1A1 (119940156).
1-Hydroxymethylnaphthalene => 1-Naphthaldehyde. 1-Hydroxymethylnaphthalene + NAD+ <=> 1-Naphthaldehyde + NADH + H+ (R06917, EC 1.1.1.1). Catalysed by S-(hydroxymethyl)glutathione dehydrogenase / alcohol dehydrogenase: 119947646.
(2-Naphthyl)methanol => 2-Naphthaldehyde. (2-Naphthyl)methanol + NAD+ <=> 2-Naphthaldehyde + NADH + H+ (R06927, EC 1.1.1.1). Catalysed by S-(hydroxymethyl)glutathione dehydrogenase / alcohol dehydrogenase: 119947646.

Name of this pathway: Degradation of aromatic compounds - Tachyglossus aculeatus (Australian echidna)
KEGG pathway tacu01220
Class: Pathway map
